One subsystem of I49 (AGStecher/OMM12-Resource), a genome-scale metabolic model of Limosilactobacillus reuteri: 8 reactions and 4 genes.

1. ATP:D-glucose 6-phosphotransferase, EC 2.7.1.1, 2.7.1.2
   D-Glucose + ATP -> H+ + ADP + D-glucose-6-phosphate  (cytosol)
   Genes: QQR14488_1

2. alpha-D-Glucose 1-phosphate 1,6-phosphomutase, EC 5.4.2.2, 2.7.5.1
   Glucose-1-phosphate <-> D-glucose-6-phosphate  (cytosol)
   Genes: QQR15227_1

3. D-Ribose 1,5-phosphomutase, EC 5.4.2.7, 2.7.5.6
   Ribose 1-phosphate <-> ribose-5-phosphate  (cytosol)
   Genes: QQR15227_1 or QQR15422_1 or QQR15477_1

4. ATP:beta-D-glucose 6-phosphotransferase, EC 2.7.1.1, 2.7.1.2
   ATP + beta-D-Glucose -> H+ + ADP + beta-D-Glucose 6-phosphate  (cytosol)
   Genes: QQR14488_1

5. alpha-D-glucose 1,6-phosphomutase, EC 5.4.2.2, 2.7.5.1
   Glucose-1-phosphate <-> beta-D-Glucose 6-phosphate  (cytosol)
   Genes: QQR15227_1

6. alpha-D-Hexose 1-phosphate 1,6-phosphomutase, EC 5.4.2.2, 2.7.5.1
   alpha-D-Hexose 1-phosphate <-> alpha-D-Hexose 6-phosphate  (cytosol)
   Genes: QQR15227_1

7. D-Ribose 1,5-phosphomutase, EC 5.4.2.7, 2.7.5.6
   Ribose 1-phosphate <-> alpha-D-Ribose 5-phosphate  (cytosol)
   Genes: QQR15227_1 or QQR15422_1 or QQR15477_1

8. ATP:alpha-D-glucose 6-phosphotransferase, EC 2.7.1.1, 2.7.1.2
   ATP + ALPHA-D-GLUCOSE -> H+ + ADP + 6-O-phosphonato-alpha-D-glucopyranose  (cytosol)
   Genes: QQR14488_1

Subsystem: glucose and glucose-1-phosphate degradation